Cofactor and Prosthetic Group Biosynthesis in Stenotrophomonas maltophilia K279a
Subsystem of KBase model GCF_000072485.1, a genome-scale metabolic model of Stenotrophomonas maltophilia K279a. It holds 4 reactions and 5 genes.
The model file names no subsystems; reactions are grouped by the subsystem or pathway that their identifiers have in BiGG, VMH, KEGG or MetaCyc, so a group may be only a fragment of its pathway.

1. Biotin synthase, EC 2.8.1.6
   S-Adenosyl-L-methionine + S + Dethiobiotin -> L-Methionine + H+ + BIOT + 5'-Deoxyadenosine  (cytosol)
   Genes: SMLT_RS21145

2. 2C-methyl-D-erythritol 2,4 cyclodiphosphate dehydratase
   NADH + H+ + 2-C-methyl-D-erythritol2-4-cyclodiphosphate -> H2O + NAD + 1-Hydroxy-2-methyl-2-butenyl 4-diphosphate  (cytosol)
   Genes: SMLT_RS08620

3. thiazole phosphate synthesis
   ATP + L-Tyrosine + L-Cysteine + 1-deoxy-D-xylulose5-phosphate -> H2O + CO2 + PPi + AMP + L-Alanine + 2 H+ + 4-Methyl-5--2-phosphoethyl-thiazole + 4-Hydroxy-benzylalcohol  (cytosol)
   Genes: SMLT_RS17985 and SMLT_RS20955 and SMLT_RS17980

4. S-adenosylmethione:2-demethylmenaquinone methyltransferase
   S-Adenosyl-L-methionine + 2-Demethylmenaquinone 8 -> S-Adenosyl-homocysteine + H+ + Menaquinone 8  (cytosol)